S1SBMLmodel (Benjamin-Reyes-S/MitoCore-curation-workflow): ROS defense
Organism: Homo sapiens
5 reactions and 17 genes.

1. SPODMm 2 O2.- + 2 H+ --> H2O2 + Oxygen, EC 1.15.1.1
   2 H + 2 O2.- -> Oxygen + Hydrogen peroxide  (mitochondrion)
   Genes: SOD1 or SOD2 or SOD3
   KEGG R00275; MetaNetX MNXR191196

2. GTHP H2O2 + 2 Glutathione --> Glutathione disulfide + 2 H2O, EC 1.11.1.9
   Hydrogen peroxide + 2 Glutathione -> 2 H2O + Glutathione disulfide  (cytosol)
   Genes: GPX2 or GPX7 or PRDX1 or PRDX6 or PRDX5 or GPX8 or PRDX3 or GPX4 or PRDX2 or GPX6 or GPX3 or GPX5 or GPX1
   KEGG R00274

3. GTHO Glutathione disulfide + NADPH + H+ --> 2 Glutathione + NADP+, EC 1.8.1.7
   H + NADPH + Glutathione disulfide -> NADP + 2 Glutathione  (cytosol)
   Genes: GSR
   KEGG R00115

4. GTHPm H2O2 + 2 Glutathione --> Glutathione disulfide + 2 H2O, EC 1.11.1.9
   Hydrogen peroxide + 2 Glutathione -> 2 H2O + Glutathione disulfide  (mitochondrion)
   Genes: GPX1 or GPX7 or PRDX1 or PRDX6 or PRDX5 or GPX8 or PRDX3 or GPX4 or PRDX2 or GPX2 or GPX6 or GPX3 or GPX5
   KEGG R00274; MetaNetX MNXR100446

5. GTHOm Glutathione disulfide + NADPH + H+ --> 2 Glutathione + NADP+, EC 1.8.1.7, 1.6.4.2, 1.8.4.2
   H + NADPH + Glutathione disulfide -> NADP + 2 Glutathione  (mitochondrion)
   Genes: GSR
   KEGG R00115; MetaNetX MNXR100098

Genes: SOD1, SOD2, SOD3, GPX2, GPX7, PRDX1, PRDX6, PRDX5, GPX8, PRDX3, GPX4, PRDX2, GPX6, GPX3, GPX5, GPX1, GSR